One subsystem of Thiobacillus denitrificans ATCC 25259 SEED model (ModelSEED/ProjectNotebooks), a genome-scale metabolic model of Thiobacillus denitrificans ATCC 25259: 11 reactions and 9 genes.

reaction | equation | compartment | EC | gene rule | PMID
3-Isopropylmalate:NAD+ oxidoreductase | NAD + 3-Isopropylmalate ⇌ NADH + H+ + 2-isopropyl-3-oxosuccinate | cytosol | 1.1.1.85 | peg.2017 | -
3-Carboxy-3-hydroxy-4-methylpentanoate 3-methyl-2-oxobutanoate-lyase | H2O + Acetyl-CoA + 3-Methyl-2-oxobutanoate → CoA + H+ + 2-Isopropylmalate | cytosol | 2.3.3.13 | peg.2102 | -
2-Isopropylmalate hydro-lyase | 2-Isopropylmalate ⇌ H2O + 2-Isopropylmaleate | cytosol | 4.2.1.33 | peg.2018 and peg.2019 | -
3-Isopropylmalate hydro-lyase | 3-Isopropylmalate ⇌ H2O + 2-Isopropylmaleate | cytosol | 4.2.1.33 | peg.2018 and peg.2019 | -
(R)-2,3-Dihydroxy-3-methylpentanoate:NADP+ oxidoreductase | NADP + 2,3-Dihydroxy-3-methylvalerate ⇌ NADPH + H+ + (R)-3-Hydroxy-3-methyl-2-oxopentanoate | cytosol | 1.1.1.86 | peg.2105 | -
(S)-2-Aceto-2-hydroxybutanoate:NADP+ oxidoreductase (isomerizing) | 2-Aceto-2-hydroxybutanoate ⇌ (R)-3-Hydroxy-3-methyl-2-oxopentanoate | cytosol | 1.1.1.86 | peg.2105 | -
2-Acetolactate methylmutase | ALCTT ⇌ 2-Oxo-3-hydroxyisovalerate | cytosol | 5.4.99.3 | peg.2105 | -
(R)-2,3-Dihydroxy-3-methylbutanoate:NADP+ oxidoreductase | NADP + 2,3-Dihydroxy-isovalerate ⇌ NADPH + H+ + 2-Oxo-3-hydroxyisovalerate | cytosol | 1.1.1.86 | peg.2105 | -
L-threonine ammonia-lyase | L-Threonine → NH3 + 2-Oxobutyrate | cytosol | 4.3.1.19 | peg.2436 | -
(S)-2-Aceto-2-hydroxybutanoate pyruvate-lyase (carboxylating) | 2-Oxobutyrate + 2-Hydroxyethyl-ThPP ⇌ TPP + 2-Aceto-2-hydroxybutanoate | cytosol | 2.2.1.6 | (peg.2106 and peg.2107) or (peg.627) | -
2-Acetolactate pyruvate-lyase (carboxylating) | TPP + ALCTT ⇌ Pyruvate + 2-Hydroxyethyl-ThPP | cytosol | 2.2.1.6 | (peg.2106 and peg.2107) or (peg.627) | -

Genes: peg.2106, peg.2107, peg.627, peg.2018, peg.2019, peg.2017, peg.2102, peg.2105, peg.2436

Subsystem: Branched-Chain Amino Acid Biosynthesis